A KEGG organism pathway
Organism: Synechococcus sp. JA-3-3Ab (Prokaryotes > Bacteria > Cyanobacteriota > Synechococcus)
Projected from a reference pathway through KEGG orthologs, so not all of it need apply to this organism.

[Reaction sequence 1]
(1) 5-Phospho-alpha-D-ribose 1-diphosphate + L-Glutamine => 5-Phosphoribosylamine. 5-Phosphoribosylamine + Diphosphate + L-Glutamate <=> L-Glutamine + 5-Phospho-alpha-D-ribose 1-diphosphate + H2O (R01072, EC 2.4.2.14). Catalysed by amidophosphoribosyltransferase: purF (CYA_0277).
(2) 5-Phosphoribosylamine => 5'-Phosphoribosylglycinamide. ATP + 5-Phosphoribosylamine + Glycine <=> ADP + Orthophosphate + 5'-Phosphoribosylglycinamide (R04144, EC 6.3.4.13). Catalysed by phosphoribosylamine---glycine ligase: purD (CYA_0622).
(3) 5'-Phosphoribosylglycinamide => 5'-Phosphoribosyl-N-formylglycinamide. 10-Formyltetrahydrofolate + 5'-Phosphoribosylglycinamide <=> Tetrahydrofolate + 5'-Phosphoribosyl-N-formylglycinamide (R04325, EC 2.1.2.2). Catalysed by phosphoribosylglycinamide formyltransferase 1: purN (CYA_0632).
(4) 5'-Phosphoribosyl-N-formylglycinamide => 2-(Formamido)-N1-(5'-phosphoribosyl)acetamidine. ATP + 5'-Phosphoribosyl-N-formylglycinamide + L-Glutamine + H2O <=> ADP + Orthophosphate + 2-(Formamido)-N1-(5'-phosphoribosyl)acetamidine + L-Glutamate (R04463, EC 6.3.5.3). Catalysed by phosphoribosylformylglycinamidine synthase subunit PurS: purS (CYA_0648); phosphoribosylformylglycinamidine synthase subunit PurQ / glutaminase: purQ (CYA_0646); phosphoribosylformylglycinamidine synthase subunit PurL: purL (CYA_1361).
(5) 2-(Formamido)-N1-(5'-phosphoribosyl)acetamidine => Aminoimidazole ribotide. ATP + 2-(Formamido)-N1-(5'-phosphoribosyl)acetamidine <=> ADP + Orthophosphate + Aminoimidazole ribotide (R04208, EC 6.3.3.1). Catalysed by phosphoribosylformylglycinamidine cyclo-ligase: purM (CYA_2883).
(6) Aminoimidazole ribotide => 5-Carboxyamino-1-(5-phospho-D-ribosyl)imidazole. ATP + Aminoimidazole ribotide + HCO3- <=> ADP + Orthophosphate + 5-Carboxyamino-1-(5-phospho-D-ribosyl)imidazole (R07404, EC 6.3.4.18). Catalysed by 5-(carboxyamino)imidazole ribonucleotide synthase: purK (CYA_1770).
(7) 5-Carboxyamino-1-(5-phospho-D-ribosyl)imidazole <=> 1-(5-Phospho-D-ribosyl)-5-amino-4-imidazolecarboxylate (R07405, EC 5.4.99.18). Catalysed by 5-(carboxyamino)imidazole ribonucleotide mutase: purE (CYA_1667).
(8) 1-(5-Phospho-D-ribosyl)-5-amino-4-imidazolecarboxylate <=> 1-(5'-Phosphoribosyl)-5-amino-4-(N-succinocarboxamide)-imidazole. ATP + 1-(5-Phospho-D-ribosyl)-5-amino-4-imidazolecarboxylate + L-Aspartate <=> ADP + Orthophosphate + 1-(5'-Phosphoribosyl)-5-amino-4-(N-succinocarboxamide)-imidazole (R04591, EC 6.3.2.6). Catalysed by phosphoribosylaminoimidazole-succinocarboxamide synthase: purC (CYA_0240).
(9) 1-(5'-Phosphoribosyl)-5-amino-4-(N-succinocarboxamide)-imidazole <=> 1-(5'-Phosphoribosyl)-5-amino-4-imidazolecarboxamide. 1-(5'-Phosphoribosyl)-5-amino-4-(N-succinocarboxamide)-imidazole <=> Fumarate + 1-(5'-Phosphoribosyl)-5-amino-4-imidazolecarboxamide (R04559, EC 4.3.2.2). Catalysed by adenylosuccinate lyase: purB (CYA_1729).
(10) 1-(5'-Phosphoribosyl)-5-amino-4-imidazolecarboxamide => 1-(5'-Phosphoribosyl)-5-formamido-4-imidazolecarboxamide. 10-Formyltetrahydrofolate + 1-(5'-Phosphoribosyl)-5-amino-4-imidazolecarboxamide <=> Tetrahydrofolate + 1-(5'-Phosphoribosyl)-5-formamido-4-imidazolecarboxamide (R04560, EC 2.1.2.3). Catalysed by phosphoribosylaminoimidazolecarboxamide formyltransferase / IMP cyclohydrolase: purH (CYA_2813).
(11) 1-(5'-Phosphoribosyl)-5-formamido-4-imidazolecarboxamide <=> IMP. IMP + H2O <=> 1-(5'-Phosphoribosyl)-5-formamido-4-imidazolecarboxamide (R01127, EC 3.5.4.10). Catalysed by phosphoribosylaminoimidazolecarboxamide formyltransferase / IMP cyclohydrolase: purH.

[Reaction sequence 2]
(1) IMP => Xanthosine 5'-phosphate. IMP + NAD+ + H2O <=> Xanthosine 5'-phosphate + NADH + H+ (R01130, EC 1.1.1.205). Catalysed by IMP dehydrogenase: CYA_1409.
(2) Xanthosine 5'-phosphate => GMP. ATP + Xanthosine 5'-phosphate + Ammonia <=> AMP + Diphosphate + GMP (R01230, EC 6.3.5.2). Catalysed by GMP synthase (glutamine-hydrolysing): guaA (CYA_1673). Alternatively: ATP + Xanthosine 5'-phosphate + L-Glutamine + H2O <=> AMP + Diphosphate + GMP + L-Glutamate (R01231, EC 6.3.5.2). Catalysed by GMP synthase (glutamine-hydrolysing): guaA.
(3) GMP <=> GDP. ATP + GMP <=> ADP + GDP (R00332, EC 2.7.4.8). Catalysed by guanylate kinase: CYA_2697.
(4) GDP <=> GTP. ATP + GDP <=> ADP + GTP (R00330, EC 2.7.4.6). Catalysed by nucleoside-diphosphate kinase: ndk (CYA_1063).

[Reaction sequence 3]
(1) IMP => N6-(1,2-Dicarboxyethyl)-AMP. GTP + IMP + L-Aspartate <=> GDP + Orthophosphate + N6-(1,2-Dicarboxyethyl)-AMP (R01135, EC 6.3.4.4). Catalysed by adenylosuccinate synthase: purA (CYA_2899).
(2) N6-(1,2-Dicarboxyethyl)-AMP => AMP. N6-(1,2-Dicarboxyethyl)-AMP <=> Fumarate + AMP (R01083, EC 4.3.2.2). Catalysed by adenylosuccinate lyase: purB.
(3) AMP <=> ADP. ATP + AMP <=> 2 ADP (R00127, EC 2.7.4.3). Catalysed by adenylate kinase: adk (CYA_1159).
(4) ADP <=> ATP. ATP + NDP <=> ADP + Nucleoside triphosphate (R00331, EC 2.7.4.6). Catalysed by nucleoside-diphosphate kinase: ndk.

[Reaction sequence 4 (genes listed for only part of it)]
(1) AMP => IMP. Reaction R00181. No gene is listed for this step.
(2) IMP => Inosine. IMP + H2O <=> Inosine + Orthophosphate (R01126, EC 3.1.3.5). Catalysed by 5'/3'-nucleotidase: surE-2 (CYA_0967), surE-1 (CYA_0017); 5'-nucleotidase / UDP-sugar diphosphatase: CYA_1059.
(3) From the substrate of step 1: AMP => Adenosine. AMP + H2O <=> Adenosine + Orthophosphate (R00183, EC 3.1.3.5). Catalysed by 5'/3'-nucleotidase: surE-2, surE-1; 5'-nucleotidase / UDP-sugar diphosphatase: CYA_1059.
(4) Adenosine => Inosine. Adenosine + H2O <=> Inosine + Ammonia (R01560, EC 3.5.4.4). Catalysed by adenosine deaminase: CYA_1916; purine-nucleoside/S-methyl-5'-thioadenosine phosphorylase / adenosine deaminase: CYA_1715.
(5) Inosine <=> Hypoxanthine. Inosine + Orthophosphate <=> Hypoxanthine + alpha-D-Ribose 1-phosphate (R01863, EC 2.4.2.1). Catalysed by purine-nucleoside/S-methyl-5'-thioadenosine phosphorylase / adenosine deaminase: CYA_1715.
(6) Hypoxanthine => Xanthine. Reaction R01768 or R01769. No gene is listed for this step.
(7) Xanthine => Urate. Reaction R02103 or R02107. No gene is listed for this step.

[Reaction sequence 5 (genes listed for only part of it)]
(1) GMP => Guanosine. GMP + H2O <=> Guanosine + Orthophosphate (R01227, EC 3.1.3.5). Catalysed by 5'/3'-nucleotidase: surE-2, surE-1; 5'-nucleotidase / UDP-sugar diphosphatase: CYA_1059.
(2) Guanosine <=> Guanine. Guanosine + Orthophosphate <=> Guanine + alpha-D-Ribose 1-phosphate (R02147, EC 2.4.2.1). Catalysed by purine-nucleoside/S-methyl-5'-thioadenosine phosphorylase / adenosine deaminase: CYA_1715.
(3) Guanine => Xanthine. Reaction R01676. No gene is listed for this step.
(4) Xanthine => Urate. Reaction R02103 or R02107. No gene is listed for this step.

[Further reactions]
D-Ribose 5-phosphate => 5-Phospho-alpha-D-ribose 1-diphosphate. ATP + D-Ribose 5-phosphate <=> AMP + 5-Phospho-alpha-D-ribose 1-diphosphate (R01049, EC 2.7.6.1). Catalysed by ribose-phosphate pyrophosphokinase: prs (CYA_2887).
1-(5'-Phosphoribosyl)-5-amino-4-imidazolecarboxamide <=> 5-Amino-4-imidazolecarboxyamide. 1-(5'-Phosphoribosyl)-5-amino-4-imidazolecarboxamide + Diphosphate <=> 5-Amino-4-imidazolecarboxyamide + 5-Phospho-alpha-D-ribose 1-diphosphate (R04378, EC 2.4.2.7). Catalysed by adenine phosphoribosyltransferase: apt (CYA_2018).
dAMP <=> dADP. ATP + dAMP <=> ADP + dADP (R01547, EC 2.7.4.3). Catalysed by adenylate kinase: adk.
dADP <=> dATP. ATP + dADP <=> ADP + dATP (R01137, EC 2.7.4.6). Catalysed by nucleoside-diphosphate kinase: ndk.
dAMP <=> Deoxyadenosine. dAMP + H2O <=> Deoxyadenosine + Orthophosphate (R02088, EC 3.1.3.5). Catalysed by 5'/3'-nucleotidase: surE-2, surE-1; 5'-nucleotidase / UDP-sugar diphosphatase: CYA_1059.
Deoxyadenosine => Deoxyinosine. Deoxyadenosine + H2O <=> Deoxyinosine + Ammonia (R02556, EC 3.5.4.4). Catalysed by adenosine deaminase: CYA_1916.
AMP <=> Adenine. AMP + Diphosphate <=> Adenine + 5-Phospho-alpha-D-ribose 1-diphosphate (R00190, EC 2.4.2.7). Catalysed by adenine phosphoribosyltransferase: apt.
Adenosine <=> Adenine. Adenosine + Orthophosphate <=> Adenine + alpha-D-Ribose 1-phosphate (R01561, EC 2.4.2.1). Catalysed by purine-nucleoside/S-methyl-5'-thioadenosine phosphorylase / adenosine deaminase: CYA_1715.
Xanthosine 5'-phosphate => Xanthosine. Xanthosine 5'-phosphate + H2O <=> Xanthosine + Orthophosphate (R02719, EC 3.1.3.5). Catalysed by 5'/3'-nucleotidase: surE-2, surE-1; 5'-nucleotidase / UDP-sugar diphosphatase: CYA_1059.
Urea => HCO3- + Ammonia. Urea + 2 H2O <=> HCO3- + 2 Ammonia (R13420, EC 3.5.1.5). Catalysed by urease subunit alpha: ureC (CYA_0603); urease subunit beta: CYA_2585.
P1,P4-Bis(5'-adenosyl)tetraphosphate => ATP. P1,P4-Bis(5'-adenosyl)tetraphosphate + H2O <=> ATP + AMP (R00184, EC 3.6.1.17). Catalysed by bis(5'-nucleosidyl)-tetraphosphatase: CYA_2163.
ATP => 3',5'-Cyclic AMP. ATP <=> 3',5'-Cyclic AMP + Diphosphate (R00089, EC 4.6.1.1). Catalysed by adenylate cyclase: CYA_2405.
3',5'-Cyclic AMP => AMP. 3',5'-Cyclic AMP + H2O <=> AMP (R00191, EC 3.1.4.53). Catalysed by 3',5'-cyclic-AMP phosphodiesterase: icc (CYA_1942).
ATP => dATP. dATP + Thioredoxin disulfide + H2O <=> ATP + Thioredoxin (R02014, EC 1.17.4.2). Catalysed by ribonucleotide reductase, class II: nrdJ (CYA_2169).
dGDP <=> dGTP. ATP + dGDP <=> ADP + dGTP (R01857, EC 2.7.4.6). Catalysed by nucleoside-diphosphate kinase: ndk.
dGTP => dGMP. dGTP + H2O <=> dGMP + Diphosphate (R01855, EC 3.6.1.-). Catalysed by XTP/dITP diphosphohydrolase: rdgB (CYA_2828).
dGMP <=> Deoxyguanosine. dGMP + H2O <=> Deoxyguanosine + Orthophosphate (R01968, EC 3.1.3.5). Catalysed by 5'/3'-nucleotidase: surE-2, surE-1; 5'-nucleotidase / UDP-sugar diphosphatase: CYA_1059.
dGMP <=> dGDP. ATP + dGMP <=> ADP + dGDP (R02090, EC 2.7.4.8). Catalysed by guanylate kinase: CYA_2697.
N6-Succino-2-amino-2'-deoxyadenylate => dZMP. N6-Succino-2-amino-2'-deoxyadenylate <=> dZMP + Fumarate (R12851, EC 4.3.2.2). Catalysed by adenylosuccinate lyase: purB.
dZMP => dZDP. dZMP + ATP <=> dZDP + ADP (R12852, EC 2.7.4.8). Catalysed by guanylate kinase: CYA_2697.
dZDP => dZTP. dZDP + ATP <=> dZTP + ADP (R12853, EC 2.7.4.6). Catalysed by nucleoside-diphosphate kinase: ndk.
GTP => Guanosine 3'-diphosphate 5'-triphosphate. ATP + GTP <=> AMP + Guanosine 3'-diphosphate 5'-triphosphate (R00429, EC 2.7.6.5). Catalysed by GTP diphosphokinase / guanosine-3',5'-bis(diphosphate) 3'-diphosphatase: CYA_1944.
Guanosine 3'-diphosphate 5'-triphosphate <=> Guanosine 3',5'-bis(diphosphate). Guanosine 3'-diphosphate 5'-triphosphate + H2O <=> Guanosine 3',5'-bis(diphosphate) + Orthophosphate (R03409, EC 3.6.1.11, 3.6.1.40). Catalysed by exopolyphosphatase / guanosine-5'-triphosphate,3'-diphosphate pyrophosphatase: CYA_2432.
Guanosine 3',5'-bis(diphosphate) <=> GDP. Guanosine 3',5'-bis(diphosphate) + H2O <=> GDP + Diphosphate (R00336, EC 3.1.7.2). Catalysed by GTP diphosphokinase / guanosine-3',5'-bis(diphosphate) 3'-diphosphatase: CYA_1944.
GTP => 3',5'-Cyclic GMP. GTP <=> 3',5'-Cyclic GMP + Diphosphate (R00434, EC 4.6.1.1). Catalysed by adenylate cyclase: CYA_2405.
GTP => P1,P4-Bis(5'-guanosyl) tetraphosphate. P1,P4-Bis(5'-guanosyl) tetraphosphate + H2O <=> GTP + GMP (R01232, EC 3.6.1.17). Catalysed by bis(5'-nucleosidyl)-tetraphosphatase: CYA_2163.
GTP => dGTP. dGTP + Thioredoxin disulfide + H2O <=> GTP + Thioredoxin (R02020, EC 1.17.4.2). Catalysed by ribonucleotide reductase, class II: nrdJ.
IDP <=> ITP. ATP + IDP <=> ADP + ITP (R00722, EC 2.7.4.6). Catalysed by nucleoside-diphosphate kinase: ndk.
ITP => IMP. ITP + H2O <=> IMP + Diphosphate (R00720, EC 3.6.1.66). Catalysed by XTP/dITP diphosphohydrolase: rdgB.
ADP-ribose => D-Ribose 5-phosphate. ADP-ribose + H2O <=> AMP + D-Ribose 5-phosphate (R01054, EC 3.6.1.13, 3.6.1.-). Catalysed by ADP-ribose diphosphatase: CYA_2135.
alpha-D-Ribose 1-phosphate <=> D-Ribose 5-phosphate (R01057, EC 5.4.2.2). Catalysed by phosphoglucomutase: CYA_1969.
P1,P4-Bis(5'-xanthosyl) tetraphosphate => XTP. P1,P4-Bis(5'-xanthosyl) tetraphosphate + H2O <=> XTP + Xanthosine 5'-phosphate (R02805, EC 3.6.1.17). Catalysed by bis(5'-nucleosidyl)-tetraphosphatase: CYA_2163.
XTP => Xanthosine 5'-phosphate. XTP + H2O <=> Xanthosine 5'-phosphate + Diphosphate (R02720, EC 3.6.1.66). Catalysed by XTP/dITP diphosphohydrolase: rdgB.
dIDP <=> dITP. ATP + dIDP <=> ADP + dITP (R03530, EC 2.7.4.6). Catalysed by nucleoside-diphosphate kinase: ndk.
dITP => 2'-Deoxyinosine 5'-phosphate. dITP + H2O <=> 2'-Deoxyinosine 5'-phosphate + Diphosphate (R03531, EC 3.6.1.66). Catalysed by XTP/dITP diphosphohydrolase: rdgB.
2',3'-Cyclic AMP => 3'-AMP. 2',3'-Cyclic AMP + H2O <=> 3'-AMP (R03537, EC 3.1.4.16). Catalysed by 2',3'-cyclic-nucleotide 2'-phosphodiesterase / 3'-nucleotidase: CYA_0972.
3'-AMP => Adenosine. 3'-AMP + H2O <=> Adenosine + Orthophosphate (R01562, EC 3.1.3.6). Catalysed by 2',3'-cyclic-nucleotide 2'-phosphodiesterase / 3'-nucleotidase: CYA_0972; 5'/3'-nucleotidase: surE-2, surE-1.
2',3'-Cyclic GMP => Guanosine 3'-phosphate. 2',3'-Cyclic GMP + H2O <=> Guanosine 3'-phosphate (R05135, EC 3.1.4.16). Catalysed by 2',3'-cyclic-nucleotide 2'-phosphodiesterase / 3'-nucleotidase: CYA_0972.
Guanosine 3'-phosphate => Guanosine. Guanosine 3'-phosphate + H2O <=> Guanosine + Orthophosphate (R02148, EC 3.1.3.6). Catalysed by 2',3'-cyclic-nucleotide 2'-phosphodiesterase / 3'-nucleotidase: CYA_0972; 5'/3'-nucleotidase: surE-2, surE-1.
Sulfate => Adenylyl sulfate. ATP + Sulfate <=> Diphosphate + Adenylyl sulfate (R00529, EC 2.7.7.4). Catalysed by sulfate adenylyltransferase: sat (CYA_1559).
Adenylyl sulfate => 3'-Phosphoadenylyl sulfate. ATP + Adenylyl sulfate <=> ADP + 3'-Phosphoadenylyl sulfate (R00509, EC 2.7.1.25). Catalysed by adenylylsulfate kinase: cysC (CYA_1535).

Name of this pathway: Purine metabolism - Synechococcus sp. JA-3-3Ab
KEGG pathway cya00230
Class: Metabolism > Nucleotide metabolism

[Modules complete in this genome]
De novo purine biosynthesis, PRPP + glutamine => IMP (M00048)
Adenine ribonucleotide biosynthesis, IMP => ADP,ATP (M00049)
Guanine ribonucleotide biosynthesis, IMP => GDP,GTP (M00050)
PRPP biosynthesis, ribose-5P => PRPP (M00005)
